One subsystem of model_modified (SysBioChalmers/EnzymeConstrained_humanModels), a genome-scale metabolic model of Homo sapiens: 7 reactions and 5 genes.

- 2 H+ + 2 O2- -> H2O2 + O2 in the cytosol. HMR_3960 (EC 1.15.1.1), encoded by SOD3 or SOD2 or SOD1 or ENSG00000285441. PMID 17603022, 6240978, 7876265.
- 2 H2O2 -> 2 H2O + O2 in the cytosol. HMR_3980 (EC 1.11.1.6), encoded by CAT. PMID 12054464, 1657986.
- 2 H2O2 -> 2 H2O + O2 in the mitochondria. HMR_3982 (EC 1.11.1.6), encoded by CAT. PMID 12054464, 1657986.
- 2 H+ + 2 O2- -> H2O2 + O2 in the extracellular. HMR_8409 (EC 1.15.1.1), encoded by SOD3.
- 2 H+ + 2 O2- -> H2O2 + O2 in the mitochondria. HMR_8410 (EC 1.15.1.1), encoded by SOD2 or ENSG00000285441.
- 2 H+ + 2 O2- -> H2O2 + O2 in the nucleus. HMR_8413 (EC 1.15.1.1), encoded by SOD1.
- 2 H+ + 2 O2- -> H2O2 + O2 in the peroxisome. HMR_8415 (EC 1.15.1.1), encoded by SOD1.

Subsystem: ROS detoxification